Path2Models BMID000000141112: D-Glutamine and D-glutamate metabolism
Organism: Pyrobaculum islandicum (strain DSM 4184 / JCM 9189)
3 reactions and 14 genes.
The model assigns no subsystems; reactions are grouped by the KEGG pathway of their KEGG reaction, so a group may be only a fragment of its pathway. Arrows are two-way because the pipeline did not curate directions.

- H2O + L-glutamine zwitterion <-> NH4(+) + L-glutamate in the intracellular. L-Glutamine amidohydrolase (EC 1.4.1.13, 1.4.7.1, 3.5.1.2, 3.5.1.38, 4.3.3.6, 6.3.5.4, 6.3.5.5), encoded by PISL_RS00750 or MetaCyc_GC8H_146_MONOMER or MetaCyc_GC8H_406_MONOMER or MetaCyc_GC8H_1365_MONOMER or MetaCyc_GC8H_1483_MONOMER or MetaCyc_GC8H_1851_MONOMER or MetaCyc_GC8H_1212_MONOMER or MetaCyc_GC8H_1213_MONOMER or MetaCyc_GC8H_1850_MONOMER.
- H2O + NAD(+) + L-glutamate <-> H(+) + NADH(2-) + NH4(+) + 2-oxoglutarate in the intracellular. L-glutamate:NAD+ oxidoreductase (deaminating) (EC 1.4.1.2, 1.4.1.3, 1.4.1.4), encoded by PISL_RS05060 or PISL_RS09320 or PISL_RS02045 or PISL_RS03975 or PISL_RS09195.
- H2O + NADP(+) + L-glutamate <-> H(+) + NH4(+) + 2-oxoglutarate + NADPH in the intracellular. L-Glutamate:NADP+ oxidoreductase (deaminating) (EC 1.4.1.13, 1.4.1.2, 1.4.1.3, 1.4.1.4), encoded by PISL_RS05060 or PISL_RS09320 or PISL_RS02045 or PISL_RS03975 or PISL_RS09195 or MetaCyc_GC8H_406_MONOMER or MetaCyc_GC8H_1851_MONOMER or MetaCyc_GC8H_1850_MONOMER.

Genes: PISL_RS05060, PISL_RS09320, PISL_RS02045, PISL_RS03975, PISL_RS09195, MetaCyc_GC8H_406_MONOMER, MetaCyc_GC8H_1851_MONOMER, MetaCyc_GC8H_1850_MONOMER, PISL_RS00750, MetaCyc_GC8H_146_MONOMER, MetaCyc_GC8H_1365_MONOMER, MetaCyc_GC8H_1483_MONOMER, MetaCyc_GC8H_1212_MONOMER, MetaCyc_GC8H_1213_MONOMER